# Citrate cycle (TCA cycle) - Chlamydia trachomatis L2/434/Bu
KEGG pathway ctb00020
Organism: Chlamydia trachomatis L2/434/Bu (Prokaryotes > Bacteria > Chlamydiota > Chlamydia)
Genes are placed on KEGG's reference pathway by orthology. The organism may not use every step.
Class: Metabolism > Carbohydrate metabolism

Pyruvate oxidation, pyruvate => acetyl-CoA (module M00307, complete in this genome)
(1) Pyruvate + Thiamin diphosphate => 2-(alpha-Hydroxyethyl)thiamine diphosphate. Pyruvate + Thiamin diphosphate <=> 2-(alpha-Hydroxyethyl)thiamine diphosphate + CO2 (R00014, EC 1.2.4.1). Catalysed by pyruvate dehydrogenase E1 component subunit alpha: pdhA (CTL0497); pyruvate dehydrogenase E1 component subunit beta: pdhB (CTL0498).
(2) 2-(alpha-Hydroxyethyl)thiamine diphosphate + Enzyme N6-(lipoyl)lysine <=> [Dihydrolipoyllysine-residue acetyltransferase] S-acetyldihydrolipoyllysine + Thiamin diphosphate (R03270, EC 1.2.4.1). Catalysed by pyruvate dehydrogenase E1 component subunit alpha: pdhA; pyruvate dehydrogenase E1 component subunit beta: pdhB.
(3) [Dihydrolipoyllysine-residue acetyltransferase] S-acetyldihydrolipoyllysine <=> Acetyl-CoA + Enzyme N6-(dihydrolipoyl)lysine. Acetyl-CoA + Enzyme N6-(dihydrolipoyl)lysine <=> CoA + [Dihydrolipoyllysine-residue acetyltransferase] S-acetyldihydrolipoyllysine (R02569, EC 2.3.1.12). Catalysed by pyruvate dehydrogenase E2 component (dihydrolipoyllysine-residue acetyltransferase): pdhC (CTL0499).
* Alternative to steps 1-3: Pyruvate => Acetyl-CoA. Pyruvate + CoA + NAD+ <=> Acetyl-CoA + CO2 + NADH + H+ (R00209, EC 1.2.1.104). Catalysed by pyruvate dehydrogenase E1 component subunit alpha: pdhA; pyruvate dehydrogenase E1 component subunit beta: pdhB; dihydrolipoyl dehydrogenase: lpdA (CTL0820); pyruvate dehydrogenase E2 component (dihydrolipoyllysine-residue acetyltransferase): pdhC.
(4) Enzyme N6-(dihydrolipoyl)lysine <=> Enzyme N6-(lipoyl)lysine. Enzyme N6-(dihydrolipoyl)lysine + NAD+ <=> Enzyme N6-(lipoyl)lysine + NADH + H+ (R07618, EC 1.8.1.4). Catalysed by dihydrolipoyl dehydrogenase: lpdA.

Citrate cycle, second carbon oxidation, 2-oxoglutarate => oxaloacetate (module M00011, partly present)
(1) 2-Oxoglutarate + Enzyme N6-(lipoyl)lysine => [Dihydrolipoyllysine-residue succinyltransferase] S-succinyldihydrolipoyllysine. 2-Oxoglutarate + Thiamin diphosphate <=> 3-Carboxy-1-hydroxypropyl-ThPP + CO2 (R00621, EC 1.2.4.2). Catalysed by 2-oxoglutarate dehydrogenase E1 component: sucA (CTL0310). Then: 3-Carboxy-1-hydroxypropyl-ThPP + Enzyme N6-(lipoyl)lysine <=> [Dihydrolipoyllysine-residue succinyltransferase] S-succinyldihydrolipoyllysine + Thiamin diphosphate (R03316, EC 1.2.4.2). Catalysed by 2-oxoglutarate dehydrogenase E1 component: sucA. Alternatively: 2-Oxoglutarate + Enzyme N6-(lipoyl)lysine <=> [Dihydrolipoyllysine-residue succinyltransferase] S-succinyldihydrolipoyllysine + CO2 (R01700, EC 1.2.4.2). Catalysed by 2-oxoglutarate dehydrogenase E1 component: sucA.
(2) [Dihydrolipoyllysine-residue succinyltransferase] S-succinyldihydrolipoyllysine <=> Succinyl-CoA + Enzyme N6-(dihydrolipoyl)lysine. Succinyl-CoA + Enzyme N6-(dihydrolipoyl)lysine <=> CoA + [Dihydrolipoyllysine-residue succinyltransferase] S-succinyldihydrolipoyllysine (R02570, EC 2.3.1.61). Catalysed by 2-oxoglutarate dehydrogenase E2 component (dihydrolipoamide succinyltransferase): sucB (CTL0657), sucB (CTL0311).
(3) Enzyme N6-(dihydrolipoyl)lysine <=> Enzyme N6-(lipoyl)lysine. Reaction R07618 (lpdA), as in step 4 of module M00307.
(4) Succinyl-CoA <=> Succinate. ATP + Succinate + CoA <=> ADP + Orthophosphate + Succinyl-CoA (R00405, EC 6.2.1.5). Catalysed by succinyl-CoA synthetase alpha subunit: sucD (CTL0194); succinyl-CoA synthetase beta subunit: sucC (CTL0193).
(5) Succinate <=> Fumarate. Quinone + Succinate <=> Hydroquinone + Fumarate (R02164, EC 1.3.5.1). Catalysed by succinate dehydrogenase flavoprotein subunit: sdhA (CTL0855); succinate dehydrogenase iron-sulfur subunit: sdhB (CTL0854).
(6) Fumarate <=> (S)-Malate. Reaction R01082. No gene is listed for this step.
(7) (S)-Malate <=> Oxaloacetate. (S)-Malate + NAD+ <=> Oxaloacetate + NADH + H+ (R00342, EC 1.1.1.37). Catalysed by malate dehydrogenase: mdhC (CTL0630).

Further reactions
* Oxaloacetate => Phosphoenolpyruvate. GTP + Oxaloacetate <=> GDP + Phosphoenolpyruvate + CO2 (R00431, EC 4.1.1.32). Catalysed by phosphoenolpyruvate carboxykinase (GTP): pckA (CTL0079).
* Oxaloacetate => Phosphoenolpyruvate. ITP + Oxaloacetate <=> IDP + Phosphoenolpyruvate + CO2 (R00726, EC 4.1.1.32). Catalysed by phosphoenolpyruvate carboxykinase (GTP): pckA.

Modules complete in this genome
* Pyruvate oxidation, pyruvate => acetyl-CoA (M00307)
